One subsystem of Gut microbiome atlas model msp_0230, a genome-scale metabolic model of Alistipes inops == Tidjanibacter massiliensis (metagenomic species pangenome msp_0230): 5 reactions.
The model file names no subsystems; reactions are grouped by the subsystem or pathway that their identifiers have in BiGG, VMH, KEGG or MetaCyc, so a group may be only a fragment of its pathway.

1. glutathione hydralase (periplasmic), EC 2.3.2.2, 3.4.11.4
   H2O + GSH ⇌ L-Glutamate + Cys-Gly  (cytosol)

2. L-Glutamate:L-cysteine gamma-ligase (ADP-forming), EC 6.3.2.2
   ATP + L-Glutamate + L-Cysteine → ADP + Phosphate + H+ + gamma-Glutamylcysteine  (cytosol)

3. membrane alanyl aminopeptidase, EC 3.4.11.2, 3.4.11.1, 3.4.11.23, 3.4.13.3
   H2O + Cys-Gly ⇌ Glycine + L-Cysteine  (cytosol)

4. 2'-deoxyribonucleoside-diphosphate:tryparedoxin-disulfide, EC 1.17.4.1
   H2O + 2'-Deoxyribonucleoside diphosphate + Tryparedoxin disulfide → 2 H+ + Ribonucleoside diphosphate + Tryparedoxin  (cytosol)

5. 2'-deoxyribonucleoside-diphosphate:trypanothione-disulfide, EC 1.17.4.1
   TSH + Ribonucleoside diphosphate → H2O + TSST + 2'-Deoxyribonucleoside diphosphate  (cytosol)

Subsystem: Glutathione metabolism